GCF_051064475.1 (pascalaldo/bigg_models_data): Valine, leucine, and isoleucine metabolism
Organism: an organism or community that the file does not name
17 reactions and 15 genes.
The model file names no subsystems; reactions are grouped by the subsystem or pathway that their identifiers have in BiGG, VMH, KEGG or MetaCyc, so a group may be only a fragment of its pathway.

1. Dihydroxy-acid dehydratase (2,3-dihydroxy-3-methylbutanoate), EC 4.2.1.9
   (R)-2,3-Dihydroxy-3-methylbutanoate -> 3-Methyl-2-oxobutanoate + H2O  (cytosol)
   Genes: CLOINNGCF_051064475_17600
   Rhea 24809, 24810; KEGG R04441; MetaNetX MNXR97358

2. 2-isopropylmalate synthase, EC 2.3.3.13
   3-Methyl-2-oxobutanoate + Acetyl-CoA + H2O -> 3-Carboxy-3-hydroxy-4-methylpentanoate + CoA + H+  (cytosol)
   Genes: CLOINNGCF_051064475_14305
   Rhea 21524, 21525; KEGG R01213; MetaNetX MNXR100879

3. 2-isopropylmalate hydratase, EC 4.2.1.33
   2-Isopropylmaleate + H2O <-> 3-Carboxy-3-hydroxy-4-methylpentanoate  (cytosol)
   Genes: CLOINNGCF_051064475_14310 and CLOINNGCF_051064475_14315
   Rhea 16293, 16294; KEGG R03968; MetaNetX MNXR100826

4. Valine transaminase, EC 2.6.1.42, 2.6.1.6
   2-Oxoglutarate + L-Valine <-> 3-Methyl-2-oxobutanoate + L-Glutamate  (cytosol)
   Genes: CLOINNGCF_051064475_03810
   Rhea 24813, 24814; KEGG R01214; MetaNetX MNXR96230

5. Valine-pyruvate aminotransferase, EC 2.6.1.66
   3-Methyl-2-oxobutanoate + L-Alanine <-> Pyruvate + L-Valine  (cytosol)
   Genes: CLOINNGCF_051064475_17540
   Rhea 22912, 22913; KEGG R01215; MetaNetX MNXR105217

6. 2-aceto-2-hydroxybutanoate synthase, EC 2.2.1.6
   2-Oxobutanoate + H+ + Pyruvate -> (S)-2-Aceto-2-hydroxybutanoate + CO2  (cytosol)
   Genes: CLOINNGCF_051064475_17080 or CLOINNGCF_051064475_17085 or CLOINNGCF_051064475_17615 or (CLOINNGCF_051064475_17080 and CLOINNGCF_051064475_17085) or (CLOINNGCF_051064475_17085 and CLOINNGCF_051064475_17615)
   Rhea 27654, 27655; KEGG R08648; MetaNetX MNXR95260

7. Ketol-acid reductoisomerase (2-Acetolactate), EC 1.1.1.86
   (S)-2-Aceto-2-hydroxybutanoate + H+ + NADPH <-> (R)-2,3-Dihydroxy-3-methylpentanoate + NADP+  (cytosol)
   Genes: CLOINNGCF_051064475_17605
   Rhea 13493, 13494; MetaNetX MNXR100902

8. Dihydroxy-acid dehydratase (2,3-dihydroxy-3-methylpentanoate), EC 4.2.1.9
   (R)-2,3-Dihydroxy-3-methylpentanoate -> (S)-3-Methyl-2-oxopentanoate + H2O  (cytosol)
   Genes: CLOINNGCF_051064475_17600
   Rhea 27694, 27695; KEGG R05070; MetaNetX MNXR97359

9. Isoleucine transaminase, EC 2.6.1.42
   2-Oxoglutarate + L-Isoleucine <-> (S)-3-Methyl-2-oxopentanoate + L-Glutamate  (cytosol)
   Genes: CLOINNGCF_051064475_03810
   Rhea 24801, 24802; KEGG R02199; MetaNetX MNXR96228

10. Leucine transaminase, EC 2.6.1.42, 2.6.1.6, 2.6.1.67
   2-Oxoglutarate + L-Leucine <-> 4-Methyl-2-oxopentanoate + L-Glutamate  (cytosol)
   Genes: CLOINNGCF_051064475_03810
   Rhea 18321, 18322; KEGG R01090; MetaNetX MNXR96229

11. Acetolactate synthase, EC 2.2.1.6
   H+ + 2 Pyruvate -> (S)-2-Acetolactate + CO2  (cytosol)
   Genes: CLOINNGCF_051064475_17080 or CLOINNGCF_051064475_17085 or CLOINNGCF_051064475_17615 or (CLOINNGCF_051064475_17080 and CLOINNGCF_051064475_17085)
   Rhea 25249, 25250; KEGG R00226; MetaNetX MNXR95271

12. Ketol-acid reductoisomerase (2,3-dihydroxy-3-methylbutanoate), EC 1.1.1.383, 1.1.1.86
   (R)-2,3-Dihydroxy-3-methylbutanoate + NADP+ <-> (S)-2-Acetolactate + H+ + NADPH  (cytosol)
   Genes: CLOINNGCF_051064475_17605
   Rhea 22068, 22069; KEGG R04439; MetaNetX MNXR97523

13. 3-isopropylmalate dehydrogenase, EC 1.1.1.85
   3-Carboxy-2-hydroxy-4-methylpentanoate + NAD+ -> 3-Carboxy-4-methyl-2-oxopentanoate + H+ + NADH  (cytosol)
   Genes: CLOINNGCF_051064475_10745 or CLOINNGCF_051064475_14320
   Rhea 10892, 10893; KEGG R04426; MetaNetX MNXR100878

14. 2-Oxo-4-methyl-3-carboxypentanoate decarboxylation, EC 1.1.1.85
   3-Carboxy-4-methyl-2-oxopentanoate + H+ -> 4-Methyl-2-oxopentanoate + CO2  (cytosol)
   Genes: CLOINNGCF_051064475_10745 or CLOINNGCF_051064475_14320 (can also be spontaneous)
   Rhea 25078, 25079; KEGG R01652; MetaNetX MNXR102180

15. 3-isopropylmalate dehydratase, EC 4.2.1.33
   3-Carboxy-2-hydroxy-4-methylpentanoate <-> 2-Isopropylmaleate + H2O  (cytosol)
   Genes: CLOINNGCF_051064475_14310 and CLOINNGCF_051064475_14315
   Rhea 10676, 10677; KEGG R04001; MetaNetX MNXR100827

16. MB2CFO
   FAD + 2-methylbutanoyl-CoA -> Trans-2-Methylbut-2-enoyl-CoA + FADH2 + 4 H+  (cytosol)
   Genes: CLOINNGCF_051064475_13195

17. L-threonine deaminase, EC 4.3.1.19
   L-Threonine -> 2-Oxobutanoate + Ammonium  (cytosol)
   Genes: CLOINNGCF_051064475_04360 or CLOINNGCF_051064475_17620
   Rhea 22108, 22109; KEGG R00996; MetaNetX MNXR104714

Genes: CLOINNGCF_051064475_17080, CLOINNGCF_051064475_17085, CLOINNGCF_051064475_17615, CLOINNGCF_051064475_17600, CLOINNGCF_051064475_03810, CLOINNGCF_051064475_10745, CLOINNGCF_051064475_14320, CLOINNGCF_051064475_14310, CLOINNGCF_051064475_14315, CLOINNGCF_051064475_14305, CLOINNGCF_051064475_17605, CLOINNGCF_051064475_13195, CLOINNGCF_051064475_04360, CLOINNGCF_051064475_17620, CLOINNGCF_051064475_17540